AGORA2 Bacillus thuringiensis BMB171: Glutamate metabolism
Organism: Bacillus thuringiensis BMB171
11 reactions and 15 genes.

reaction | equation | compartment | EC | gene rule | PMID
1-pyrroline-5-carboxylate dehydrogenase | 1-Pyrroline-5-carboxylate + 2 Water + Nicotinamide adenine dinucleotide → L-glutamate + proton + Nicotinamide adenine dinucleotide - reduced | cytosol | 1.5.1.12 | BMB171_RS01815 | -
Glutamine Synthetase | ATP + L-glutamate + Ammonium → ADP + L-glutamine + proton + hydrogenphosphate | cytosol | 6.3.1.2 | 714359.3.3624_18.peg | -
glutaminase | L-glutamine + Water → L-glutamate + Ammonium | cytosol | 1.4.1.13, 1.4.7.1, 3.5.1.2, 3.5.1.38, 4.3.3.6, 6.3.4.2, 6.3.5.2, 6.3.5.4, 6.3.5.5 | 714359.3.3044.peg or 714359.3.448.peg | -
glutamate dehydrogenase (NAD) | L-glutamate + Water + Nicotinamide adenine dinucleotide → 2-Oxoglutarate + proton + Nicotinamide adenine dinucleotide - reduced + Ammonium | cytosol | 1.4.1.4 | 714359.3.1424_6.peg | -
4-aminobutyrate transaminase | 4-Aminobutanoate + 2-Oxoglutarate → L-glutamate + Succinic semialdehyde | cytosol | 2.6.1.19 | BMB171_RS22075 or BMB171_RS01890 | -
glutamate dehydrogenase (NADP) | L-glutamate + Water + Nicotinamide adenine dinucleotide phosphate ⇌ 2-Oxoglutarate + proton + Nicotinamide adenine dinucleotide phosphate - reduced + Ammonium | cytosol | 1.4.1.4 | 714359.3.1424_2.peg | -
D-alanine transaminase | 2-Oxoglutarate + D-alanine ⇌ D-Glutamate + Pyruvate | cytosol | 2.6.1.21 | BMB171_RS10955 or BMB171_RS26100 | -
glutamate racemase | D-Glutamate ⇌ L-glutamate | cytosol | 5.1.1.3 | 714359.3.4431.peg or 714359.3.783.peg | -
L-Glutamate:NADP+ oxidoreductase (transaminating) | 2 L-glutamate + Nicotinamide adenine dinucleotide phosphate ⇌ 2-Oxoglutarate + L-glutamine + proton + Nicotinamide adenine dinucleotide phosphate - reduced | cytosol | 1.4.1.13 | unknown gene and (BMB171_RS14090 or BMB171_RS02665) | -
glutamate synthase (NADH2) | 2-Oxoglutarate + L-glutamine + proton + Nicotinamide adenine dinucleotide - reduced → 2 L-glutamate + Nicotinamide adenine dinucleotide | cytosol | 1.4.1.13 | 714359.3.478_1.peg | -
1-pyrroline-5-carboxylate dehydrogenase | L-Glutamate 5-semialdehyde + Water + Nicotinamide adenine dinucleotide → L-glutamate + 2 proton + Nicotinamide adenine dinucleotide - reduced | cytosol | 1.5.1.12 | BMB171_RS01815 | -